Pentose and glucuronate interconversions in Proteus mirabilis (strain HI4320)
Subsystem of Path2Models BMID000000141829, a genome-scale metabolic model of Proteus mirabilis (strain HI4320). It holds 7 reactions and 13 genes.
The model assigns no subsystems; reactions are grouped by the KEGG pathway of their KEGG reaction, so a group may be only a fragment of its pathway. Arrows are two-way because the pipeline did not curate directions.

1. D-Ribulose-5-phosphate 3-epimerase (MNXR4653_i), EC 5.1.3.1
   D-xylulose 5-phosphate(2-) <=> D-ribulose 5-phosphate(2-)  (intracellular)
   Genes: rpe [PMI3030] or MetaCyc_GJIW_3088_MONOMER

2. ATP:D-xylulose 5-phosphotransferase (MNXR35620_i), EC 2.7.1.17
   H(+) + D-xylulose 5-phosphate(2-) + ADP <=> ATP + D-Xylulose  (intracellular)
   Genes: xylB [PMI1272]

3. D-xylose aldose-ketose-isomerase (MNXR32596_i), EC 5.3.1.5
   D-xylose <=> D-Xylulose  (intracellular)
   Genes: xylA [PMI1273]

4. UTP:alpha-D-glucose-1-phosphate uridylyltransferase (MNXR37123_i), EC 2.7.7.9
   H(+) + diphosphate(3-) + UDP-D-glucose(2-) <=> H(+) + UTP (3-) + alpha-D-glucose 1-phosphate(2-)  (intracellular)
   Genes: galU [PMI1490] or MetaCyc_GJIW_1501_MONOMER or MetaCyc_GJIW_3161_MONOMER

5. 5-Dehydro-4-deoxy-D-glucuronate ketol-isomerase (MNXR6566_i), EC 5.3.1.17
   5-dehydro-4-deoxy-D-glucuronate <=> 3-deoxy-D-glycero-hexo-2,5-diulosonate  (intracellular)
   Genes: kduI [PMI2133] or MetaCyc_GJIW_2170_MONOMER

6. 2-Dehydro-3-deoxy-D-gluconate:NAD+ 5-oxidoreductase (MNXR6834_i), EC 1.1.1.125, 1.1.1.127
   H(+) + NADH(2-) + 3-deoxy-D-glycero-hexo-2,5-diulosonate <=> 2-dehydro-3-deoxy-D-gluconate + NAD(+)  (intracellular)
   Genes: kduD [PMI2132] or MetaCyc_GJIW_2169_MONOMER

7. UDP-glucose:NAD+ 6-oxidoreductase (MNXR24865_i), EC 1.1.1.22
   H2O + UDP-D-glucose(2-) + 2 NAD(+) <=> 3 H(+) + 2 NADH(2-) + UDP-alpha-D-glucuronate(3-)  (intracellular)
   Genes: PMI_RS15770 [PMI3189] or MetaCyc_GJIW_3246_MONOMER

Genes: rpe, MetaCyc_GJIW_3088_MONOMER, xylB, xylA, galU, MetaCyc_GJIW_1501_MONOMER, MetaCyc_GJIW_3161_MONOMER, PMI_RS15770, MetaCyc_GJIW_3246_MONOMER, kduI, MetaCyc_GJIW_2170_MONOMER, kduD, MetaCyc_GJIW_2169_MONOMER